Path2Models BMID000000140542: Fatty acid degradation
Organism: Bacillus atrophaeus (strain 1942)
25 reactions and 27 genes.
The model assigns no subsystems; reactions are grouped by the KEGG pathway of their KEGG reaction, so a group may be only a fragment of its pathway. Arrows are two-way because the pipeline did not curate directions.

- H2O + crotonoyl-CoA(4-) <-> (S)-3-hydroxybutanoyl-CoA(4-) in the intracellular. (S)-3-Hydroxybutanoyl-CoA hydro-lyase (EC 4.2.1.-, 4.2.1.116, 4.2.1.17, 4.2.1.55), encoded by BATR1942_12030 or MetaCyc_GHTA_587_MONOMER or MetaCyc_GHTA_2887_MONOMER. KEGG R03026.
- H(+) + NADH(2-) + acetoacetyl-CoA(4-) <-> (S)-3-hydroxybutanoyl-CoA(4-) + NAD(+) in the intracellular. (S)-3-Hydroxybutanoyl-CoA:NAD+ oxidoreductase (EC 1.1.1.157, 1.1.1.211, 1.1.1.35), encoded by BATR1942_14340 or BATR1942_10385. KEGG R01975.
- H(+) + NADH(2-) + 3-oxohexanoyl-CoA <-> (S)-3-hydroxyhexanoyl-CoA + NAD(+) in the intracellular. (S)-hydroxyhexanoyl-CoA:NAD+ oxidoreductase (EC 1.1.1.211, 1.1.1.35), encoded by BATR1942_14340. KEGG R04748.
- H2O + trans-hex-2-enoyl-CoA <-> (S)-3-hydroxyhexanoyl-CoA in the intracellular. (S)-Hydroxyhexanoyl-CoA hydro-lyase (EC 4.2.1.-, 4.2.1.17, 4.2.1.74), encoded by BATR1942_12030. KEGG R04749.
- H(+) + NADH(2-) + 3-oxooctanoyl-CoA <-> (S)-3-hydroxyoctanoyl-CoA + NAD(+) in the intracellular. (S)-hydroxyoctanoyl-CoA:NAD+ oxidoreductase (EC 1.1.1.211, 1.1.1.35), encoded by BATR1942_14340. KEGG R04745.
- H2O + trans-oct-2-enoyl-CoA <-> (S)-3-hydroxyoctanoyl-CoA in the intracellular. (S)-Hydroxyoctanoyl-CoA hydro-lyase (EC 4.2.1.17, 4.2.1.74), encoded by BATR1942_12030. KEGG R04746.
- H(+) + NADH(2-) + 3-oxodecanoyl-CoA <-> (S)-3-hydroxydecanoyl-CoA + NAD(+) in the intracellular. (S)-hydroxydecanoyl-CoA:NAD+ oxidoreductase (EC 1.1.1.211, 1.1.1.35), encoded by BATR1942_14340. KEGG R04743.
- H2O + trans-dec-2-enoyl-CoA <-> (S)-3-hydroxydecanoyl-CoA in the intracellular. (S)-Hydroxydecanoyl-CoA hydro-lyase (EC 4.2.1.17, 4.2.1.74), encoded by BATR1942_12030 or MetaCyc_GHTA_587_MONOMER or MetaCyc_GHTA_2887_MONOMER or MetaCyc_GHTA_534_MONOMER or MetaCyc_GHTA_1449_MONOMER or MetaCyc_GHTA_2409_MONOMER. KEGG R04744.
- H(+) + NADH(2-) + 3-oxolauroyl-CoA <-> (S)-3-hydroxylauroyl-CoA + NAD(+) in the intracellular. (S)-3-hydroxydodecanoyl-CoA:NAD+ oxidoreductase (EC 1.1.1.211, 1.1.1.35), encoded by BATR1942_14340. KEGG R04741.
- H2O + trans-dodec-2-enoyl-CoA(4-) <-> (S)-3-hydroxylauroyl-CoA in the intracellular. (S)-3-Hydroxydodecanoyl-CoA hydro-lyase (EC 4.2.1.17, 4.2.1.74), encoded by BATR1942_12030. KEGG R04170.
- H(+) + NADH(2-) + aldehyde <-> NAD(+) + a primary alcohol in the intracellular. primary_alcohol:NAD+ oxidoreductase (EC 1.1.1.1, 1.1.1.71), encoded by BATR1942_01965 or BATR1942_20355. KEGG R00623, R07326.
- H(+) + NADH(2-) + 3-oxotetradecanoyl-CoA <-> (S)-3-hydroxytetradecanoyl-CoA + NAD(+) in the intracellular. (S)-3-Hydroxytetradecanoyl-CoA:NAD+ oxidoreductase (EC 1.1.1.211, 1.1.1.35), encoded by BATR1942_14340. KEGG R04739.
- H2O + trans-tetradec-2-enoyl-CoA <-> (S)-3-hydroxytetradecanoyl-CoA in the intracellular. (S)-3-Hydroxytetradecanoyl-CoA hydro-lyase (EC 4.2.1.17, 4.2.1.74), encoded by BATR1942_12030. KEGG R04740.
- H2O + aldehyde + NAD(+) <-> 2 H(+) + NADH(2-) + fatty acid anion in the intracellular. Aldehyde:NAD+ oxidoreductase (EC 1.2.1.3, 1.2.1.5), encoded by BATR1942_01265 or BATR1942_08325 or BATR1942_16875 or BATR1942_19880 or MetaCyc_GHTA_257_MONOMER or MetaCyc_GHTA_1666_MONOMER or MetaCyc_GHTA_3392_MONOMER or MetaCyc_GHTA_3604_MONOMER. KEGG R00538, R00631.
- 2-hydroxy fatty acid + H2O + an oxidized flavoprotein <-> a reduced flavoprotein + dioxygen + fatty acid anion in the intracellular. Fatty acid,reduced-flaboprotein:oxygen oxidoreductase (RH-hydroxylating or -epoxidizing) (EC 1.14.14.1), encoded by BATR1942_01195 or BATR1942_11285. KEGG R04121.
- H(+) + NADH(2-) + 3-oxopalmitoyl-CoA(4-) <-> NAD(+) + (S)-3-hydroxypalmitoyl-CoA in the intracellular. (S)-3-Hydroxyhexadecanoyl-CoA:NAD+ oxidoreductase (EC 1.1.1.211, 1.1.1.35), encoded by BATR1942_14340. KEGG R04737.
- H2O + (E)-hexadec-2-enoyl-CoA <-> (S)-3-hydroxypalmitoyl-CoA in the intracellular. (S)-3-Hydroxyhexadecanoyl-CoA hydro-lyase (EC 4.2.1.17, 4.2.1.74), encoded by BATR1942_12030. KEGG R04738.
- CoA + 3-oxohexanoyl-CoA <-> acetyl-CoA(4-) + butanoyl-CoA in the intracellular. butanoyl-CoA:acetyl-CoA C-butanoyltransferase (EC 2.3.1.155, 2.3.1.16, 2.3.1.9), encoded by BATR1942_10390 or BATR1942_14335. KEGG R01177.
- CoA + 3-oxooctanoyl-CoA <-> acetyl-CoA(4-) + hexanoyl-CoA in the intracellular. Hexanoyl-CoA:acetyl-CoA C-acyltransferase (EC 2.3.1.155, 2.3.1.16, 2.3.1.9), encoded by BATR1942_14335. KEGG R04747.
- CoA + 3-oxodecanoyl-CoA <-> acetyl-CoA(4-) + octanoyl-CoA(4-) in the intracellular. Octanoyl-CoA:acetyl-CoA C-acyltransferase (EC 2.3.1.155, 2.3.1.16, 2.3.1.9), encoded by BATR1942_14335. KEGG R03778.
- CoA + 3-oxolauroyl-CoA <-> acetyl-CoA(4-) + decanoyl-CoA in the intracellular. Decanoyl-CoA:acetyl-CoA C-acyltransferase (EC 2.3.1.155, 2.3.1.16, 2.3.1.9), encoded by BATR1942_14335. KEGG R04742.
- CoA + 3-oxotetradecanoyl-CoA <-> acetyl-CoA(4-) + lauroyl-CoA(4-) in the intracellular. Lauroyl-CoA:acetyl-CoA C-acyltransferase (EC 2.3.1.155, 2.3.1.16, 2.3.1.9), encoded by BATR1942_14335. KEGG R03858.
- CoA + 3-oxopalmitoyl-CoA(4-) <-> acetyl-CoA(4-) + myristoyl-CoA(4-) in the intracellular. myristoyl-CoA:acetylCoA C-myristoyltransferase (EC 2.3.1.155, 2.3.1.16, 2.3.1.9), encoded by BATR1942_14335. KEGG R03991.
- CoA + acetoacetyl-CoA(4-) <-> 2 acetyl-CoA(4-) in the intracellular. Acetyl-CoA:acetyl-CoA C-acetyltransferase (EC 2.3.1.16, 2.3.1.9), encoded by BATR1942_10390. KEGG R00238.
- diphosphate(3-) + AMP + palmitoyl-CoA <-> palmitate + CoA + ATP in the intracellular. Palmitate:CoA ligase (AMP-forming) (EC 6.2.1.12, 6.2.1.3), encoded by BATR1942_02745 or BATR1942_12040 or MetaCyc_GHTA_2411_MONOMER or MetaCyc_GHTA_2506_MONOMER or MetaCyc_GHTA_4204_MONOMER. KEGG R01280.

Genes: BATR1942_14340, BATR1942_10385, BATR1942_12030, MetaCyc_GHTA_587_MONOMER, MetaCyc_GHTA_2887_MONOMER, BATR1942_10390, BATR1942_14335, MetaCyc_GHTA_534_MONOMER, MetaCyc_GHTA_1449_MONOMER, MetaCyc_GHTA_2409_MONOMER, BATR1942_01965, BATR1942_20355, BATR1942_01265, BATR1942_08325, BATR1942_16875, BATR1942_19880, MetaCyc_GHTA_257_MONOMER, MetaCyc_GHTA_1666_MONOMER, MetaCyc_GHTA_3392_MONOMER, MetaCyc_GHTA_3604_MONOMER, BATR1942_01195, BATR1942_11285, BATR1942_02745, BATR1942_12040, MetaCyc_GHTA_2411_MONOMER, MetaCyc_GHTA_2506_MONOMER, MetaCyc_GHTA_4204_MONOMER